modelSCE_SOD (edkerk/pcSecYeastSpecies): Transport (part 43 of 43)
Organism: Saccharomyces cerevisiae S288C
9744 reactions and 290 genes.
The model file names no subsystems; reactions are grouped by the subsystem or pathway that their identifiers have in BiGG, VMH, KEGG or MetaCyc, so a group may be only a fragment of its pathway.

- phosphatidyl-L-serine (1-16:1, 2-18:1) [endoplasmic reticulum membrane] => phosphatidyl-L-serine (1-16:1, 2-18:1) [cell envelope]. phosphatidyl-L-serine (1-16:1, 2-18:1) transport, ER membrane-cell envelope, encoded by NEO1 [YIL048W].
- phosphatidyl-L-serine (1-16:1, 2-18:1) [cell envelope] => phosphatidyl-L-serine (1-16:1, 2-18:1) [endoplasmic reticulum membrane]. phosphatidyl-L-serine (1-16:1, 2-18:1) transport, ER membrane-cell envelope, encoded by NEO1 [YIL048W].
- phosphatidyl-L-serine (1-16:1, 2-18:1) [endoplasmic reticulum membrane] => 0.254413 C16:1 chain [cytoplasm] + 0.282467 C18:1 chain [cytoplasm] + 0.760002 phosphatidyl-L-serine backbone [endoplasmic reticulum membrane]. phosphatidyl-L-serine (1-16:1, 2-18:1) [endoplasmic reticulum membrane] SLIME rxn, no gene assigned.
- phosphatidyl-L-serine (1-18:0, 2-18:1) [endoplasmic reticulum membrane] => phosphatidyl-L-serine (1-18:0, 2-18:1) [Golgi membrane]. phosphatidyl-L-serine (1-18:0, 2-18:1) transport, ER membrane-Golgi membrane, encoded by NEO1 [YIL048W].
- phosphatidyl-L-serine (1-18:0, 2-18:1) [Golgi membrane] => phosphatidyl-L-serine (1-18:0, 2-18:1) [endoplasmic reticulum membrane]. phosphatidyl-L-serine (1-18:0, 2-18:1) transport, ER membrane-Golgi membrane, encoded by NEO1 [YIL048W].
- phosphatidyl-L-serine (1-18:0, 2-18:1) [endoplasmic reticulum membrane] => phosphatidyl-L-serine (1-18:0, 2-18:1) [Golgi membrane]. phosphatidyl-L-serine (1-18:0, 2-18:1) transport, ER membrane-Golgi membrane, encoded by DNF3 [YMR162C].
- phosphatidyl-L-serine (1-18:0, 2-18:1) [Golgi membrane] => phosphatidyl-L-serine (1-18:0, 2-18:1) [endoplasmic reticulum membrane]. phosphatidyl-L-serine (1-18:0, 2-18:1) transport, ER membrane-Golgi membrane, encoded by DNF3 [YMR162C].
- phosphatidyl-L-serine (1-18:0, 2-18:1) [endoplasmic reticulum membrane] <=> phosphatidyl-L-serine (1-18:0, 2-18:1) [vacuolar membrane]. phosphatidyl-L-serine (1-18:0, 2-18:1) transport, ER membrane-vacuolar membrane, no gene assigned.
- phosphatidyl-L-serine (1-18:0, 2-18:1) [endoplasmic reticulum membrane] => phosphatidyl-L-serine (1-18:0, 2-18:1) [cell envelope]. phosphatidyl-L-serine (1-18:0, 2-18:1) transport, ER membrane-cell envelope, encoded by NEO1 [YIL048W].
- phosphatidyl-L-serine (1-18:0, 2-18:1) [cell envelope] => phosphatidyl-L-serine (1-18:0, 2-18:1) [endoplasmic reticulum membrane]. phosphatidyl-L-serine (1-18:0, 2-18:1) transport, ER membrane-cell envelope, encoded by NEO1 [YIL048W].
- phosphatidyl-L-serine (1-18:0, 2-18:1) [endoplasmic reticulum membrane] => 0.284483 C18:0 chain [cytoplasm] + 0.282467 C18:1 chain [cytoplasm] + 0.790072 phosphatidyl-L-serine backbone [endoplasmic reticulum membrane]. phosphatidyl-L-serine (1-18:0, 2-18:1) [endoplasmic reticulum membrane] SLIME rxn, no gene assigned.
- phosphatidyl-L-serine (1-18:1, 2-18:1) [endoplasmic reticulum membrane] => phosphatidyl-L-serine (1-18:1, 2-18:1) [Golgi membrane]. phosphatidyl-L-serine (1-18:1, 2-18:1) transport, ER membrane-Golgi membrane, encoded by NEO1 [YIL048W].
- phosphatidyl-L-serine (1-18:1, 2-18:1) [Golgi membrane] => phosphatidyl-L-serine (1-18:1, 2-18:1) [endoplasmic reticulum membrane]. phosphatidyl-L-serine (1-18:1, 2-18:1) transport, ER membrane-Golgi membrane, encoded by NEO1 [YIL048W].
- phosphatidyl-L-serine (1-18:1, 2-18:1) [endoplasmic reticulum membrane] => phosphatidyl-L-serine (1-18:1, 2-18:1) [Golgi membrane]. phosphatidyl-L-serine (1-18:1, 2-18:1) transport, ER membrane-Golgi membrane, encoded by DNF3 [YMR162C].
- phosphatidyl-L-serine (1-18:1, 2-18:1) [Golgi membrane] => phosphatidyl-L-serine (1-18:1, 2-18:1) [endoplasmic reticulum membrane]. phosphatidyl-L-serine (1-18:1, 2-18:1) transport, ER membrane-Golgi membrane, encoded by DNF3 [YMR162C].
- phosphatidyl-L-serine (1-18:1, 2-18:1) [endoplasmic reticulum membrane] <=> phosphatidyl-L-serine (1-18:1, 2-18:1) [vacuolar membrane]. phosphatidyl-L-serine (1-18:1, 2-18:1) transport, ER membrane-vacuolar membrane, no gene assigned.
- phosphatidyl-L-serine (1-18:1, 2-18:1) [endoplasmic reticulum membrane] => phosphatidyl-L-serine (1-18:1, 2-18:1) [cell envelope]. phosphatidyl-L-serine (1-18:1, 2-18:1) transport, ER membrane-cell envelope, encoded by NEO1 [YIL048W].
- phosphatidyl-L-serine (1-18:1, 2-18:1) [cell envelope] => phosphatidyl-L-serine (1-18:1, 2-18:1) [endoplasmic reticulum membrane]. phosphatidyl-L-serine (1-18:1, 2-18:1) transport, ER membrane-cell envelope, encoded by NEO1 [YIL048W].
- phosphatidyl-L-serine (1-18:1, 2-18:1) [endoplasmic reticulum membrane] => 0.564934 C18:1 chain [cytoplasm] + 0.788056 phosphatidyl-L-serine backbone [endoplasmic reticulum membrane]. phosphatidyl-L-serine (1-18:1, 2-18:1) [endoplasmic reticulum membrane] SLIME rxn, no gene assigned.
- cholesterol [endoplasmic reticulum] => cholesterol [endoplasmic reticulum membrane]. Probable ATP-dependent permease, encoded by ADP1 [YCR011C].
- cholesterol [endoplasmic reticulum membrane] => cholesterol [endoplasmic reticulum]. Probable ATP-dependent permease, encoded by ADP1 [YCR011C].
- H2O [cytoplasm] + ATP [cytoplasm] + Mn(2+) [cytoplasm] => H+ [cytoplasm] + phosphate [cytoplasm] + ADP [cytoplasm] + Mn(2+) [endoplasmic reticulum]. Manganese-transporting ATPase 1 (EC 3.6.3.-), encoded by SPF1 [YEL031W].
- H+ [cytoplasm] + phosphate [cytoplasm] + ADP [cytoplasm] + Mn(2+) [endoplasmic reticulum] => H2O [cytoplasm] + ATP [cytoplasm] + Mn(2+) [cytoplasm]. Manganese-transporting ATPase 1 (EC 3.6.3.-), encoded by SPF1 [YEL031W].
- H+ [cytoplasm] + Mn(2+) [cytoplasm] => H+ [extracellular] + Mn(2+) [extracellular]. Mn(2+) transport, encoded by HIP1 [YGR191W].
- H+ [extracellular] + Mn(2+) [extracellular] => H+ [cytoplasm] + Mn(2+) [cytoplasm]. Mn(2+) transport, encoded by HIP1 [YGR191W].
- Zn(2+) [cytoplasm] => Zn(2+) [endoplasmic reticulum]. Zinc transporter YKE4, encoded by YKE4 [YIL023C].
- Zn(2+) [endoplasmic reticulum] => Zn(2+) [cytoplasm]. Zinc transporter YKE4, encoded by YKE4 [YIL023C].
- H+ [cytoplasm] + Zn(2+) [cytoplasm] => H+ [extracellular] + Zn(2+) [extracellular]. Zn(2+) transport, encoded by ZRT1 [YGL255W].
- H+ [extracellular] + Zn(2+) [extracellular] => H+ [cytoplasm] + Zn(2+) [cytoplasm]. Zn(2+) transport, encoded by ZRT1 [YGL255W].
- H+ [cytoplasm] + Zn(2+) [cytoplasm] => H+ [extracellular] + Zn(2+) [extracellular]. Zn(2+) transport, encoded by ZRT2 [YLR130C].
- H+ [extracellular] + Zn(2+) [extracellular] => H+ [cytoplasm] + Zn(2+) [cytoplasm]. Zn(2+) transport, encoded by ZRT2 [YLR130C].
- Zn(2+) [mitochondrion] => Zn(2+) [vacuole]. Zinc transporter YKE4, encoded by ZRC1 [YMR243C].
- Zn(2+) [vacuole] => Zn(2+) [mitochondrion]. Zinc transporter YKE4, encoded by ZRC1 [YMR243C].
- Zn(2+) [mitochondrion] => Zn(2+) [vacuole]. Zinc transporter YKE4, encoded by COT1 [YOR316C].
- Zn(2+) [vacuole] => Zn(2+) [mitochondrion]. Zinc transporter YKE4, encoded by COT1 [YOR316C].
- H2O [cytoplasm] + ATP [cytoplasm] + sterols [extracellular] => H+ [cytoplasm] + phosphate [cytoplasm] + ADP [cytoplasm] + sterols [cytoplasm]. Broad-range acid phosphatase DET1 (EC 3.1.3.-) (Decreased ergosterol transport protein 1), encoded by DET1 [YDR051C].
- H+ [cytoplasm] + phosphate [cytoplasm] + ADP [cytoplasm] + sterols [cytoplasm] => H2O [cytoplasm] + ATP [cytoplasm] + sterols [extracellular]. Broad-range acid phosphatase DET1 (EC 3.1.3.-) (Decreased ergosterol transport protein 1), encoded by DET1 [YDR051C].
- H2O [cytoplasm] + ATP [cytoplasm] + sterols [extracellular] => H+ [cytoplasm] + phosphate [cytoplasm] + ADP [cytoplasm] + sterols [cytoplasm]. Broad-range acid phosphatase DET1 (EC 3.1.3.-) (Decreased ergosterol transport protein 1), encoded by YOL075C.
- H+ [cytoplasm] + phosphate [cytoplasm] + ADP [cytoplasm] + sterols [cytoplasm] => H2O [cytoplasm] + ATP [cytoplasm] + sterols [extracellular]. Broad-range acid phosphatase DET1 (EC 3.1.3.-) (Decreased ergosterol transport protein 1), encoded by YOL075C.
- H2O [vacuole] + Ca(2+) [cytoplasm] + ATP [vacuole] => H+ [vacuole] + phosphate [vacuole] + Ca(2+) [vacuole] + ADP [vacuole]. Calcium-transporting ATPase 2 (EC 3.6.3.8) (Vacuolar Ca(2+)-ATPase), encoded by PMC1 [YGL006W].
- H2O [Golgi] + Ca(2+) [cytoplasm] + ATP [Golgi] => H+ [Golgi] + phosphate [Golgi] + Ca(2+) [Golgi] + ADP [Golgi]. Calcium-transporting ATPase 2 (EC 3.6.3.8) (Golgi Ca(2+)-ATPase), encoded by PMR1 [YGL167C].
- Mg(2+) [cytoplasm] => Mg(2+) [mitochondrion]. Magnesium transporter MRS2, mitochondrial (RNA-splicing protein MRS2), encoded by MRS2 [YOR334W].
- Mg(2+) [mitochondrion] => Mg(2+) [cytoplasm]. Magnesium transporter MRS2, mitochondrial (RNA-splicing protein MRS2), encoded by MRS2 [YOR334W].
- Mg(2+) [cytoplasm] => Mg(2+) [mitochondrion]. Magnesium transporter MRS2, mitochondrial (RNA-splicing protein MRS2), encoded by MFM1 [YPL060W].
- Mg(2+) [mitochondrion] => Mg(2+) [cytoplasm]. Magnesium transporter MRS2, mitochondrial (RNA-splicing protein MRS2), encoded by MFM1 [YPL060W].
- H+ [cytoplasm] + Mg(2+) [cytoplasm] => H+ [extracellular] + Mg(2+) [extracellular]. Mg(2+) transport, encoded by HIP1 [YGR191W].
- H+ [extracellular] + Mg(2+) [extracellular] => H+ [cytoplasm] + Mg(2+) [cytoplasm]. Mg(2+) transport, encoded by HIP1 [YGR191W].
- H+ [cytoplasm] + Mg(2+) [cytoplasm] => H+ [extracellular] + Mg(2+) [extracellular]. Mg(2+) transport, encoded by ALR1 [YOL130W].
- H+ [extracellular] + Mg(2+) [extracellular] => H+ [cytoplasm] + Mg(2+) [cytoplasm]. Mg(2+) transport, encoded by ALR1 [YOL130W].
- H2O [cytoplasm] + ATP [cytoplasm] + Cu2(+) [cytoplasm] => H+ [cytoplasm] + phosphate [cytoplasm] + ADP [cytoplasm] + Cu2(+) [Golgi]. Copper-transporting ATPase (EC 3.6.3.54) (Cu(2+)-ATPase), encoded by CCC2 [YDR270W].
- H2O [mitochondrion] + ATP [mitochondrion] + porphyrin [mitochondrion] => H+ [mitochondrion] + phosphate [mitochondrion] + ADP [mitochondrion] + porphyrin [cytoplasm]. Iron-sulfur clusters transporter ATM1, mitochondrial, encoded by ATM1 [YMR301C].
- H+ [mitochondrion] + phosphate [mitochondrion] + ADP [mitochondrion] + porphyrin [cytoplasm] => H2O [mitochondrion] + ATP [mitochondrion] + porphyrin [mitochondrion]. Iron-sulfur clusters transporter ATM1, mitochondrial, encoded by ATM1 [YMR301C].
- H+ [extracellular] + Gly-Met [extracellular] => H+ [cytoplasm] + Gly-Met [cytoplasm]. Gly-Met transport via proton symport, encoded by DAL5 [YJR152W].
- H+ [cytoplasm] + Gly-Met [cytoplasm] => H+ [extracellular] + Gly-Met [extracellular]. Gly-Met transport via proton symport, encoded by DAL5 [YJR152W].
- H+ [extracellular] + Gly-Met [extracellular] => H+ [cytoplasm] + Gly-Met [cytoplasm]. Gly-Met transport via proton symport, encoded by PTR2 [YKR093W].
- H+ [cytoplasm] + Gly-Met [cytoplasm] => H+ [extracellular] + Gly-Met [extracellular]. Gly-Met transport via proton symport, encoded by PTR2 [YKR093W].
- H+ [cytoplasm] + Gly-Met [cytoplasm] <=> H+ [vacuole] + Gly-Met [vacuole]. Gly-Met transport via proton symport, no gene assigned.
- H+ [extracellular] + Ala-Asp [extracellular] => H+ [cytoplasm] + Ala-Asp [cytoplasm]. ala-L-asp-L transport via proton symport, encoded by DAL5 [YJR152W].
- H+ [cytoplasm] + Ala-Asp [cytoplasm] => H+ [extracellular] + Ala-Asp [extracellular]. ala-L-asp-L transport via proton symport, encoded by DAL5 [YJR152W].
- H+ [extracellular] + Ala-Asp [extracellular] => H+ [cytoplasm] + Ala-Asp [cytoplasm]. ala-L-asp-L transport via proton symport, encoded by PTR2 [YKR093W].
- H+ [cytoplasm] + Ala-Asp [cytoplasm] => H+ [extracellular] + Ala-Asp [extracellular]. ala-L-asp-L transport via proton symport, encoded by PTR2 [YKR093W].
- H+ [cytoplasm] + Ala-Asp [cytoplasm] <=> H+ [vacuole] + Ala-Asp [vacuole]. ala-L-asp-L transport via proton symport, no gene assigned.
- D-tagatose [extracellular] => D-tagatose [cytoplasm]. D-tagatose uptake via diffusion, encoded by HXT8 [YJL214W].
- D-tagatose [cytoplasm] => D-tagatose [extracellular]. D-tagatose uptake via diffusion, encoded by HXT8 [YJL214W].
- D-tagatose [extracellular] => D-tagatose [cytoplasm]. D-tagatose uptake via diffusion, encoded by HXT9 [YJL219W].
- D-tagatose [cytoplasm] => D-tagatose [extracellular]. D-tagatose uptake via diffusion, encoded by HXT9 [YJL219W].
- D-tagatose [extracellular] => D-tagatose [cytoplasm]. D-tagatose uptake via diffusion, encoded by HXT16 [YJR158W].
- D-tagatose [cytoplasm] => D-tagatose [extracellular]. D-tagatose uptake via diffusion, encoded by HXT16 [YJR158W].
- D-tagatose [extracellular] => D-tagatose [cytoplasm]. D-tagatose uptake via diffusion, encoded by HXT2 [YMR011W].
- D-tagatose [cytoplasm] => D-tagatose [extracellular]. D-tagatose uptake via diffusion, encoded by HXT2 [YMR011W].
- D-tagatose [extracellular] => D-tagatose [cytoplasm]. D-tagatose uptake via diffusion, encoded by HXT17 [YNR072W].
- D-tagatose [cytoplasm] => D-tagatose [extracellular]. D-tagatose uptake via diffusion, encoded by HXT17 [YNR072W].
- D-tagatose [extracellular] => D-tagatose [cytoplasm]. D-tagatose uptake via diffusion, encoded by HXT11 [YOL156W].
- D-tagatose [cytoplasm] => D-tagatose [extracellular]. D-tagatose uptake via diffusion, encoded by HXT11 [YOL156W].
- D-tagatose [extracellular] => D-tagatose [cytoplasm]. D-tagatose uptake via diffusion, encoded by HXT15 [YDL245C].
- D-tagatose [cytoplasm] => D-tagatose [extracellular]. D-tagatose uptake via diffusion, encoded by HXT15 [YDL245C].
- D-tagatose [extracellular] => D-tagatose [cytoplasm]. D-tagatose uptake via diffusion, encoded by HXT7 [YDR342C].
- D-tagatose [cytoplasm] => D-tagatose [extracellular]. D-tagatose uptake via diffusion, encoded by HXT7 [YDR342C].
- D-tagatose [extracellular] => D-tagatose [cytoplasm]. D-tagatose uptake via diffusion, encoded by HXT6 [YDR343C].
- D-tagatose [cytoplasm] => D-tagatose [extracellular]. D-tagatose uptake via diffusion, encoded by HXT6 [YDR343C].
- D-tagatose [extracellular] => D-tagatose [cytoplasm]. D-tagatose uptake via diffusion, encoded by HXT3 [YDR345C].
- D-tagatose [cytoplasm] => D-tagatose [extracellular]. D-tagatose uptake via diffusion, encoded by HXT3 [YDR345C].
- D-tagatose [extracellular] => D-tagatose [cytoplasm]. D-tagatose uptake via diffusion, encoded by HXT13 [YEL069C].
- D-tagatose [cytoplasm] => D-tagatose [extracellular]. D-tagatose uptake via diffusion, encoded by HXT13 [YEL069C].
- D-tagatose [extracellular] => D-tagatose [cytoplasm]. D-tagatose uptake via diffusion, encoded by HXT10 [YFL011W].
- D-tagatose [cytoplasm] => D-tagatose [extracellular]. D-tagatose uptake via diffusion, encoded by HXT10 [YFL011W].
- D-tagatose [extracellular] => D-tagatose [cytoplasm]. D-tagatose uptake via diffusion, encoded by HXT4 [YHR092C].
- D-tagatose [cytoplasm] => D-tagatose [extracellular]. D-tagatose uptake via diffusion, encoded by HXT4 [YHR092C].
- D-tagatose [extracellular] => D-tagatose [cytoplasm]. D-tagatose uptake via diffusion, encoded by HXT1 [YHR094C].
- D-tagatose [cytoplasm] => D-tagatose [extracellular]. D-tagatose uptake via diffusion, encoded by HXT1 [YHR094C].
- D-tagatose [extracellular] => D-tagatose [cytoplasm]. D-tagatose uptake via diffusion, encoded by HXT5 [YHR096C].
- D-tagatose [cytoplasm] => D-tagatose [extracellular]. D-tagatose uptake via diffusion, encoded by HXT5 [YHR096C].
- H+ [extracellular] + Ala-Gln [extracellular] => H+ [cytoplasm] + Ala-Gln [cytoplasm]. Ala-Gln transport via proton symport, encoded by DAL5 [YJR152W].
- H+ [cytoplasm] + Ala-Gln [cytoplasm] => H+ [extracellular] + Ala-Gln [extracellular]. Ala-Gln transport via proton symport, encoded by DAL5 [YJR152W].
- H+ [extracellular] + Ala-Gln [extracellular] => H+ [cytoplasm] + Ala-Gln [cytoplasm]. Ala-Gln transport via proton symport, encoded by PTR2 [YKR093W].
- H+ [cytoplasm] + Ala-Gln [cytoplasm] => H+ [extracellular] + Ala-Gln [extracellular]. Ala-Gln transport via proton symport, encoded by PTR2 [YKR093W].
- H+ [cytoplasm] + Ala-Gln [cytoplasm] <=> H+ [vacuole] + Ala-Gln [vacuole]. Ala-Gln transport via proton symport, no gene assigned.
- H+ [cytoplasm] + Ala-Glu [cytoplasm] <=> H+ [vacuole] + Ala-Glu [vacuole]. L-alanyl-L-glutamate transport in via proton symport, no gene assigned.
- H+ [cytoplasm] + Ala-Thr [cytoplasm] <=> H+ [vacuole] + Ala-Thr [vacuole]. Ala-Thr transport via proton symport, no gene assigned.
- H+ [extracellular] + Ala-Thr [extracellular] => H+ [cytoplasm] + Ala-Thr [cytoplasm]. Ala-Thr transport via proton symport (extracellular to cytosol), encoded by DAL5 [YJR152W].
- H+ [cytoplasm] + Ala-Thr [cytoplasm] => H+ [extracellular] + Ala-Thr [extracellular]. Ala-Thr transport via proton symport (extracellular to cytosol), encoded by DAL5 [YJR152W].
- H+ [extracellular] + Ala-Thr [extracellular] => H+ [cytoplasm] + Ala-Thr [cytoplasm]. Ala-Thr transport via proton symport (extracellular to cytosol), encoded by PTR2 [YKR093W].
- H+ [cytoplasm] + Ala-Thr [cytoplasm] => H+ [extracellular] + Ala-Thr [extracellular]. Ala-Thr transport via proton symport (extracellular to cytosol), encoded by PTR2 [YKR093W].
- H+ [extracellular] + Gly-Asn [extracellular] => H+ [cytoplasm] + Gly-Asn [cytoplasm]. Gly-Asn transport via proton symport (extracellular to cytosol), encoded by DAL5 [YJR152W].
- H+ [cytoplasm] + Gly-Asn [cytoplasm] => H+ [extracellular] + Gly-Asn [extracellular]. Gly-Asn transport via proton symport (extracellular to cytosol), encoded by DAL5 [YJR152W].
- H+ [extracellular] + Gly-Asn [extracellular] => H+ [cytoplasm] + Gly-Asn [cytoplasm]. Gly-Asn transport via proton symport (extracellular to cytosol), encoded by PTR2 [YKR093W].
- H+ [cytoplasm] + Gly-Asn [cytoplasm] => H+ [extracellular] + Gly-Asn [extracellular]. Gly-Asn transport via proton symport (extracellular to cytosol), encoded by PTR2 [YKR093W].
- H+ [cytoplasm] + Gly-Asn [cytoplasm] <=> H+ [vacuole] + Gly-Asn [vacuole]. Gly-Asn transport via proton symport, no gene assigned.
- H+ [extracellular] + Ala-Glu [extracellular] => H+ [cytoplasm] + Ala-Glu [cytoplasm]. L-alanyl-L-glutamate transport in via proton symport, encoded by DAL5 [YJR152W].
- H+ [cytoplasm] + Ala-Glu [cytoplasm] => H+ [extracellular] + Ala-Glu [extracellular]. L-alanyl-L-glutamate transport in via proton symport, encoded by DAL5 [YJR152W].
- H+ [extracellular] + Ala-Glu [extracellular] => H+ [cytoplasm] + Ala-Glu [cytoplasm]. L-alanyl-L-glutamate transport in via proton symport, encoded by PTR2 [YKR093W].
- H+ [cytoplasm] + Ala-Glu [cytoplasm] => H+ [extracellular] + Ala-Glu [extracellular]. L-alanyl-L-glutamate transport in via proton symport, encoded by PTR2 [YKR093W].
- H+ [extracellular] + Gly-Gln [extracellular] => H+ [cytoplasm] + Gly-Gln [cytoplasm]. Gly-Gln transport via proton symport, encoded by DAL5 [YJR152W].
- H+ [cytoplasm] + Gly-Gln [cytoplasm] => H+ [extracellular] + Gly-Gln [extracellular]. Gly-Gln transport via proton symport, encoded by DAL5 [YJR152W].
- H+ [extracellular] + Gly-Gln [extracellular] => H+ [cytoplasm] + Gly-Gln [cytoplasm]. Gly-Gln transport via proton symport, encoded by PTR2 [YKR093W].
- H+ [cytoplasm] + Gly-Gln [cytoplasm] => H+ [extracellular] + Gly-Gln [extracellular]. Gly-Gln transport via proton symport, encoded by PTR2 [YKR093W].
- H+ [cytoplasm] + Gly-Gln [cytoplasm] <=> H+ [vacuole] + Gly-Gln [vacuole]. Gly-Gln transport via proton symport, no gene assigned.
- H+ [extracellular] + Ala-His [extracellular] => H+ [cytoplasm] + Ala-His [cytoplasm]. Ala-His transport via proton symport, encoded by DAL5 [YJR152W].
- H+ [cytoplasm] + Ala-His [cytoplasm] => H+ [extracellular] + Ala-His [extracellular]. Ala-His transport via proton symport, encoded by DAL5 [YJR152W].
- H+ [extracellular] + Ala-His [extracellular] => H+ [cytoplasm] + Ala-His [cytoplasm]. Ala-His transport via proton symport, encoded by PTR2 [YKR093W].
- H+ [cytoplasm] + Ala-His [cytoplasm] => H+ [extracellular] + Ala-His [extracellular]. Ala-His transport via proton symport, encoded by PTR2 [YKR093W].
- H+ [cytoplasm] + Ala-His [cytoplasm] <=> H+ [vacuole] + Ala-His [vacuole]. Ala-His transport via proton symport, no gene assigned.
- H+ [extracellular] + Gly-Glu [extracellular] => H+ [cytoplasm] + Gly-Glu [cytoplasm]. Gly-Glu transport via proton symport (extracellular to cytosol), encoded by DAL5 [YJR152W].
- H+ [cytoplasm] + Gly-Glu [cytoplasm] => H+ [extracellular] + Gly-Glu [extracellular]. Gly-Glu transport via proton symport (extracellular to cytosol), encoded by DAL5 [YJR152W].
- H+ [extracellular] + Gly-Glu [extracellular] => H+ [cytoplasm] + Gly-Glu [cytoplasm]. Gly-Glu transport via proton symport (extracellular to cytosol), encoded by PTR2 [YKR093W].
- H+ [cytoplasm] + Gly-Glu [cytoplasm] => H+ [extracellular] + Gly-Glu [extracellular]. Gly-Glu transport via proton symport (extracellular to cytosol), encoded by PTR2 [YKR093W].
- H+ [cytoplasm] + Gly-Glu [cytoplasm] <=> H+ [vacuole] + Gly-Glu [vacuole]. Gly-Glu transport via proton symport (cytosol to vacuole), no gene assigned.
- H+ [extracellular] + Met-Ala [extracellular] => H+ [cytoplasm] + Met-Ala [cytoplasm]. Met-Ala transport via proton symport (extracellular to cytosol), encoded by DAL5 [YJR152W].
- H+ [cytoplasm] + Met-Ala [cytoplasm] => H+ [extracellular] + Met-Ala [extracellular]. Met-Ala transport via proton symport (extracellular to cytosol), encoded by DAL5 [YJR152W].
- H+ [extracellular] + Met-Ala [extracellular] => H+ [cytoplasm] + Met-Ala [cytoplasm]. Met-Ala transport via proton symport (extracellular to cytosol), encoded by PTR2 [YKR093W].
- H+ [cytoplasm] + Met-Ala [cytoplasm] => H+ [extracellular] + Met-Ala [extracellular]. Met-Ala transport via proton symport (extracellular to cytosol), encoded by PTR2 [YKR093W].
- H+ [cytoplasm] + Met-Ala [cytoplasm] <=> H+ [vacuole] + Met-Ala [vacuole]. Met-Ala transport via proton symport (cytosol to vacuole), no gene assigned.
- H+ [extracellular] + O-phosphoethanolamine [extracellular] => H+ [cytoplasm] + O-phosphoethanolamine [cytoplasm]. O-Phosphoryl-Ethanolamine transport in via proton symport, encoded by DNF2 [YDR093W].
- H+ [cytoplasm] + O-phosphoethanolamine [cytoplasm] => H+ [extracellular] + O-phosphoethanolamine [extracellular]. O-Phosphoryl-Ethanolamine transport in via proton symport, encoded by DNF2 [YDR093W].
- H+ [cytoplasm] + O-phosphoethanolamine [cytoplasm] <=> H+ [endoplasmic reticulum] + O-phosphoethanolamine [endoplasmic reticulum]. O-phosphoethanolamine transport, no gene assigned.
- O-phosphoethanolamine [endoplasmic reticulum] => O-phosphoethanolamine [cytoplasm]. O-phosphoethanolamine transporting out er, no gene assigned.
- 2-deoxy-D-ribose [extracellular] => 2-deoxy-D-ribose [cytoplasm]. 2-deoxy-D-ribose transport, encoded by HXT7 [YDR342C].
- 2-deoxy-D-ribose [cytoplasm] => 2-deoxy-D-ribose [extracellular]. 2-deoxy-D-ribose transport, encoded by HXT7 [YDR342C].
- 2-deoxy-D-ribose [extracellular] => 2-deoxy-D-ribose [cytoplasm]. 2-deoxy-D-ribose transport, encoded by HXT4 [YHR092C].
- 2-deoxy-D-ribose [cytoplasm] => 2-deoxy-D-ribose [extracellular]. 2-deoxy-D-ribose transport, encoded by HXT4 [YHR092C].
- H+ [extracellular] + L-citrulline [extracellular] => H+ [cytoplasm] + L-citrulline [cytoplasm]. L-Citrulline transport in via proton symport, encoded by GAP1 [YKR039W].
- H+ [cytoplasm] + L-citrulline [cytoplasm] => H+ [extracellular] + L-citrulline [extracellular]. L-Citrulline transport in via proton symport, encoded by GAP1 [YKR039W].
- H+ [extracellular] + Ala-Leu [extracellular] => H+ [cytoplasm] + Ala-Leu [cytoplasm]. Ala-Leu transport via proton symport (extracellular to cytosol), encoded by DAL5 [YJR152W].
- H+ [cytoplasm] + Ala-Leu [cytoplasm] => H+ [extracellular] + Ala-Leu [extracellular]. Ala-Leu transport via proton symport (extracellular to cytosol), encoded by DAL5 [YJR152W].
- H+ [extracellular] + Ala-Leu [extracellular] => H+ [cytoplasm] + Ala-Leu [cytoplasm]. Ala-Leu transport via proton symport (extracellular to cytosol), encoded by PTR2 [YKR093W].
- H+ [cytoplasm] + Ala-Leu [cytoplasm] => H+ [extracellular] + Ala-Leu [extracellular]. Ala-Leu transport via proton symport (extracellular to cytosol), encoded by PTR2 [YKR093W].
- H+ [cytoplasm] + Ala-Leu [cytoplasm] <=> H+ [vacuole] + Ala-Leu [vacuole]. Ala-Leu transport via proton symport (cytosol to vacuole), no gene assigned.
- H+ [extracellular] + Ala-Gly [extracellular] => H+ [cytoplasm] + Ala-Gly [cytoplasm]. L-alanylglycine transport via proton antiport, encoded by DAL5 [YJR152W].
- H+ [cytoplasm] + Ala-Gly [cytoplasm] => H+ [extracellular] + Ala-Gly [extracellular]. L-alanylglycine transport via proton antiport, encoded by DAL5 [YJR152W].
- H+ [extracellular] + Ala-Gly [extracellular] => H+ [cytoplasm] + Ala-Gly [cytoplasm]. L-alanylglycine transport via proton antiport, encoded by PTR2 [YKR093W].
- H+ [cytoplasm] + Ala-Gly [cytoplasm] => H+ [extracellular] + Ala-Gly [extracellular]. L-alanylglycine transport via proton antiport, encoded by PTR2 [YKR093W].
- H+ [cytoplasm] + Ala-Gly [cytoplasm] <=> H+ [vacuole] + Ala-Gly [vacuole]. L-alanylglycine transport via proton antiport, no gene assigned.
- acetoacetate [extracellular] => acetoacetate [cytoplasm]. Acetoacetate transport via diffusion, encoded by AQR1 [YNL065W].
- acetoacetate [cytoplasm] => acetoacetate [extracellular]. Acetoacetate transport via diffusion, encoded by AQR1 [YNL065W].
- H+ [extracellular] + Ca(2+) [extracellular] => H+ [cytoplasm] + Ca(2+) [cytoplasm]. Ca(2+) transport, encoded by SMF1 [YOL122C].
- H+ [cytoplasm] + Ca(2+) [cytoplasm] => H+ [extracellular] + Ca(2+) [extracellular]. Ca(2+) transport, encoded by SMF1 [YOL122C].
- H+ [extracellular] + Cu2(+) [extracellular] => H+ [cytoplasm] + Cu2(+) [cytoplasm]. Cu2(+) transport, encoded by SMF1 [YOL122C].
- H+ [cytoplasm] + Cu2(+) [cytoplasm] => H+ [extracellular] + Cu2(+) [extracellular]. Cu2(+) transport, encoded by SMF1 [YOL122C].
- S-adenosyl-L-homocysteine [cytoplasm] => S-adenosyl-L-homocysteine [nucleus]. SAM transporting into nucleus, no gene assigned.
- S-adenosyl-L-homocysteine [nucleus] => S-adenosyl-L-homocysteine [cytoplasm]. SAM transporting from nucleus, no gene assigned.
- CTP [cytoplasm] => CTP [nucleus]. CTP transporting into nucleus, no gene assigned.
- CTP [nucleus] => CTP [cytoplasm]. CTP transporting from nucleus, no gene assigned.
- UTP [cytoplasm] => UTP [nucleus]. UTP transporting into nucleus, no gene assigned.
- UTP [nucleus] => UTP [cytoplasm]. UTP transporting from nucleus, no gene assigned.
- Mannose(5)GlucoseNAc(2)-PP-dolichol [cytoplasm] => Mannose(5)GlucoseNAc(2)-PP-dolichol [endoplasmic reticulum]. M5-DLO FLippase, encoded by RFT1 [YBL020W].
- Mannose(5)GlucoseNAc(2)-PP-dolichol [endoplasmic reticulum] => Mannose(5)GlucoseNAc(2)-PP-dolichol [cytoplasm]. M5-DLO FLippase, encoded by RFT1 [YBL020W].
- YER019W_folding [cell envelope] => r_0646_complex [cytoplasm]. r_0646_complex_formation, no gene assigned.
- YER019W_folding [cell envelope] => r_0647_complex [cytoplasm]. r_0647_complex_formation, no gene assigned.
- YER019W_folding [cell envelope] => r_0648_complex [cytoplasm]. r_0648_complex_formation, no gene assigned.
- YER019W_folding [cell envelope] => r_0649_complex [cytoplasm]. r_0649_complex_formation, no gene assigned.
- YER019W_folding [cell envelope] => r_0650_complex [cytoplasm]. r_0650_complex_formation, no gene assigned.
- YER019W_folding [cell envelope] => r_0651_complex [cytoplasm]. r_0651_complex_formation, no gene assigned.
- YER019W_folding [cell envelope] => r_0652_complex [cytoplasm]. r_0652_complex_formation, no gene assigned.
- YER019W_folding [cell envelope] => r_0653_complex [cytoplasm]. r_0653_complex_formation, no gene assigned.
- YER019W_folding [cell envelope] => r_0654_complex [cytoplasm]. r_0654_complex_formation, no gene assigned.
- YER019W_folding [cell envelope] => r_0655_complex [cytoplasm]. r_0655_complex_formation, no gene assigned.
- YCR048W_folding [endoplasmic reticulum membrane] => r_2398_1_complex [cytoplasm]. r_2398_1_complex_formation, no gene assigned.
- YCR048W_folding [endoplasmic reticulum membrane] => r_2399_1_complex [cytoplasm]. r_2399_1_complex_formation, no gene assigned.
- YOR245C_folding [endoplasmic reticulum membrane] => r_2418_complex [cytoplasm]. r_2418_complex_formation, no gene assigned.
- YOR245C_folding [endoplasmic reticulum membrane] => r_2419_complex [cytoplasm]. r_2419_complex_formation, no gene assigned.
- YOR245C_folding [endoplasmic reticulum membrane] => r_2420_complex [cytoplasm]. r_2420_complex_formation, no gene assigned.
- YOR245C_folding [endoplasmic reticulum membrane] => r_2421_complex [cytoplasm]. r_2421_complex_formation, no gene assigned.
- YOR245C_folding [endoplasmic reticulum membrane] => r_2422_complex [cytoplasm]. r_2422_complex_formation, no gene assigned.
- YOR245C_folding [endoplasmic reticulum membrane] => r_2423_complex [cytoplasm]. r_2423_complex_formation, no gene assigned.
- YOR245C_folding [endoplasmic reticulum membrane] => r_2424_complex [cytoplasm]. r_2424_complex_formation, no gene assigned.
- YOR245C_folding [endoplasmic reticulum membrane] => r_2425_complex [cytoplasm]. r_2425_complex_formation, no gene assigned.
- YOR245C_folding [endoplasmic reticulum membrane] => r_2426_complex [cytoplasm]. r_2426_complex_formation, no gene assigned.
- YOR245C_folding [endoplasmic reticulum membrane] => r_2427_complex [cytoplasm]. r_2427_complex_formation, no gene assigned.
- YOR245C_folding [endoplasmic reticulum membrane] => r_2428_complex [cytoplasm]. r_2428_complex_formation, no gene assigned.
- YOR245C_folding [endoplasmic reticulum membrane] => r_2429_complex [cytoplasm]. r_2429_complex_formation, no gene assigned.
- YOR245C_folding [endoplasmic reticulum membrane] => r_2430_complex [cytoplasm]. r_2430_complex_formation, no gene assigned.
- YOR245C_folding [endoplasmic reticulum membrane] => r_2431_complex [cytoplasm]. r_2431_complex_formation, no gene assigned.
- YDR367W_folding [Golgi membrane] + YKL004W_folding [Golgi] => r_3478_complex [cytoplasm]. r_3478_complex_formation, no gene assigned.
- YDR367W_folding [Golgi membrane] + YKL004W_folding [Golgi] => r_3479_complex [cytoplasm]. r_3479_complex_formation, no gene assigned.
- YDR367W_folding [Golgi membrane] + YKL004W_folding [Golgi] => r_3480_complex [cytoplasm]. r_3480_complex_formation, no gene assigned.
- YDR367W_folding [Golgi membrane] + YKL004W_folding [Golgi] => r_3481_complex [cytoplasm]. r_3481_complex_formation, no gene assigned.
- YDR367W_folding [Golgi membrane] + YKL004W_folding [Golgi] => r_3482_complex [cytoplasm]. r_3482_complex_formation, no gene assigned.
- YDR367W_folding [Golgi membrane] + YKL004W_folding [Golgi] => r_3483_complex [cytoplasm]. r_3483_complex_formation, no gene assigned.
- YDR367W_folding [Golgi membrane] + YKL004W_folding [Golgi] => r_3484_complex [cytoplasm]. r_3484_complex_formation, no gene assigned.
- YDR367W_folding [Golgi membrane] + YKL004W_folding [Golgi] => r_3485_complex [cytoplasm]. r_3485_complex_formation, no gene assigned.
- YDR367W_folding [Golgi membrane] + YKL004W_folding [Golgi] => r_3486_complex [cytoplasm]. r_3486_complex_formation, no gene assigned.
- YDR367W_folding [Golgi membrane] + YKL004W_folding [Golgi] => r_3487_complex [cytoplasm]. r_3487_complex_formation, no gene assigned.
- YDR367W_folding [Golgi membrane] + YKL004W_folding [Golgi] => r_3488_complex [cytoplasm]. r_3488_complex_formation, no gene assigned.
- YDR367W_folding [Golgi membrane] + YKL004W_folding [Golgi] => r_3489_complex [cytoplasm]. r_3489_complex_formation, no gene assigned.
- YDR367W_folding [Golgi membrane] + YKL004W_folding [Golgi] => r_3490_complex [cytoplasm]. r_3490_complex_formation, no gene assigned.
- YDR367W_folding [Golgi membrane] + YKL004W_folding [Golgi] => r_3491_complex [cytoplasm]. r_3491_complex_formation, no gene assigned.
- YDR367W_folding [Golgi membrane] + YKL004W_folding [Golgi] => r_3492_complex [cytoplasm]. r_3492_complex_formation, no gene assigned.
- YDR367W_folding [Golgi membrane] + YKL004W_folding [Golgi] => r_3493_complex [cytoplasm]. r_3493_complex_formation, no gene assigned.
- YDR367W_folding [Golgi membrane] + YKL004W_folding [Golgi] => r_3494_complex [cytoplasm]. r_3494_complex_formation, no gene assigned.
- YDR367W_folding [Golgi membrane] + YKL004W_folding [Golgi] => r_3495_complex [cytoplasm]. r_3495_complex_formation, no gene assigned.
- YDR367W_folding [Golgi membrane] + YKL004W_folding [Golgi] => r_3496_complex [cytoplasm]. r_3496_complex_formation, no gene assigned.
- YDR367W_folding [Golgi membrane] + YKL004W_folding [Golgi] => r_3497_complex [cytoplasm]. r_3497_complex_formation, no gene assigned.
- YDR367W_folding [Golgi membrane] + YKL004W_folding [Golgi] => r_3498_complex [cytoplasm]. r_3498_complex_formation, no gene assigned.
- YDR367W_folding [Golgi membrane] + YKL004W_folding [Golgi] => r_3499_complex [cytoplasm]. r_3499_complex_formation, no gene assigned.
- YDR367W_folding [Golgi membrane] + YKL004W_folding [Golgi] => r_3500_complex [cytoplasm]. r_3500_complex_formation, no gene assigned.
- YDR367W_folding [Golgi membrane] + YKL004W_folding [Golgi] => r_3501_complex [cytoplasm]. r_3501_complex_formation, no gene assigned.
- YDR367W_folding [Golgi membrane] + YKL004W_folding [Golgi] => r_3502_complex [cytoplasm]. r_3502_complex_formation, no gene assigned.
- YDR367W_folding [Golgi membrane] + YKL004W_folding [Golgi] => r_3503_complex [cytoplasm]. r_3503_complex_formation, no gene assigned.
- YDR367W_folding [Golgi membrane] + YKL004W_folding [Golgi] => r_3504_complex [cytoplasm]. r_3504_complex_formation, no gene assigned.
- YDR367W_folding [Golgi membrane] + YKL004W_folding [Golgi] => r_3505_complex [cytoplasm]. r_3505_complex_formation, no gene assigned.
- YDR367W_folding [Golgi membrane] + YKL004W_folding [Golgi] => r_3506_complex [cytoplasm]. r_3506_complex_formation, no gene assigned.
- YDR367W_folding [Golgi membrane] + YKL004W_folding [Golgi] => r_3507_complex [cytoplasm]. r_3507_complex_formation, no gene assigned.